One subsystem of Lactobacillus paracasei strain TK1501 (Tjmoutinho/Lactobacillus), a genome-scale metabolic model of Lacticaseibacillus paracasei: 18 reactions and 24 genes.
The model file names no subsystems; reactions are grouped by the subsystem or pathway that their identifiers have in BiGG, VMH, KEGG or MetaCyc, so a group may be only a fragment of its pathway.

- NAD + beta-D-Glucose ⇌ NADH + H+ + Gluconolactone in the cytosol. beta-D-Glucose:NAD+ 1-oxoreductase (EC 1.1.1.118, 1.1.1.47), encoded by 1597_._127_._peg_._2122 or 1597_._127_._peg_._2122.
- NADP + beta-D-Glucose ⇌ NADPH + H+ + Gluconolactone in the cytosol. beta-D-Glucose:NADP+ 1-oxoreductase (EC 1.1.1.119, 1.1.1.47), encoded by 1597_._127_._peg_._2122 or 1597_._127_._peg_._2122.
- ATP + D-Ribose ⇌ ADP + H+ + ribose-5-phosphate in the cytosol. ATP:D-ribose 5-phosphotransferase (EC 2.7.1.15), encoded by 1597_._127_._peg_._373.
- ATP + ribose-5-phosphate ⇌ AMP + H+ + PRPP in the cytosol. ATP:D-ribose-5-phosphate diphosphotransferase (EC 2.7.6.1), encoded by 1597_._127_._peg_._2563 or 1597_._127_._peg_._2926.
- Ribose 1-phosphate ⇌ ribose-5-phosphate in the cytosol. D-Ribose 1,5-phosphomutase (EC 5.4.2.2, 5.4.2.7), encoded by 1597_._127_._peg_._304 or 1597_._127_._peg_._910.
- ATP + 2-keto-3-deoxygluconate ⇌ ADP + H+ + 2-Keto-3-deoxy-6-phosphogluconate in the cytosol. ATP:2-dehydro-3-deoxy-D-gluconate 6-phosphotransferase (EC 2.7.1.178, 2.7.1.45), encoded by 1597_._127_._peg_._357 or 1597_._127_._peg_._654.
- 2-Keto-3-deoxy-6-phosphogluconate ⇌ Pyruvate + Glyceraldehyde3-phosphate in the cytosol. 2-dehydro-3-deoxy-D-gluconate-6-phosphate D-glyceraldehyde-3-phosphate-lyase (EC 4.1.2.-, 4.1.2.14), encoded by (1597_._127_._peg_._2680 or 1597_._127_._peg_._2681 or 1597_._127_._peg_._2727 or 1597_._127_._peg_._60) and (1597_._127_._peg_._2727 or 1597_._127_._peg_._60).
- Glyceraldehyde3-phosphate + Sedoheptulose7-phosphate ⇌ D-fructose-6-phosphate + D-Erythrose4-phosphate in the cytosol. sedoheptulose-7-phosphate:D-glyceraldehyde-3-phosphate glyceronetransferase (EC 2.2.1.2), encoded by 1597_._127_._peg_._2738.
- deoxyribose-5-phosphate ⇌ Acetaldehyde + Glyceraldehyde3-phosphate in the cytosol. 2-deoxy-D-ribose-5-phosphate acetaldehyde-lyase (D-glyceraldehyde-3-phosphate-forming) (EC 4.1.2.4), encoded by 1597_._127_._peg_._303 or 1597_._127_._peg_._9.
- ATP + Glycerate ⇌ ADP + H+ + 2-Phospho-D-glycerate in the cytosol. ATP:(R)-glycerate 2-phosphotransferase (EC 2.7.1.-, 2.7.1.165, 2.7.1.31), encoded by 1597_._127_._peg_._569.
- deoxyribose-1-phosphate ⇌ deoxyribose-5-phosphate in the cytosol. 2-Deoxy-D-ribose 1-phosphate 1,5-phosphomutase (EC 5.4.2.7), encoded by 1597_._127_._peg_._304.
- ADP + H+ + deoxyribose-5-phosphate ⇌ ATP + Thyminose in the cytosol. Deoxyribokinase (EC 2.7.1.15), encoded by 1597_._127_._peg_._373.
- ATP + GLCN ⇌ ADP + H+ + 6-Phospho-D-gluconate in the cytosol. ATP:D-Gluconate 6-phosphotransferase (EC 2.7.1.12), encoded by 1597_._127_._peg_._272 or 1597_._127_._peg_._272.
- NADP + 6-Phospho-D-gluconate → NADPH + CO2 + D-Ribulose5-phosphate in the cytosol. 6-Phospho-D-gluconate:NADP+ 2-oxidoreductase (decarboxylating) (EC 1.1.1.351, 1.1.1.44), encoded by 1597_._127_._peg_._1689 or 1597_._127_._peg_._271 or 1597_._127_._peg_._2758.
- D-Ribulose5-phosphate ⇌ D-Xylulose5-phosphate in the cytosol. D-Ribulose-5-phosphate 3-epimerase (EC 5.1.3.1), encoded by 1597_._127_._peg_._1629.
- Phosphate + D-Xylulose5-phosphate → H2O + Glyceraldehyde3-phosphate + Acetylphosphate in the cytosol. D-Xylulose 5-phosphate D-glyceraldehyde-3-phosphate-lyase (adding phosphate; acetyl-phosphate-forming) (EC 4.1.2.22, 4.1.2.9), encoded by 1597_._127_._peg_._207.
- NADP + beta-D-Glucose 6-phosphate ⇌ NADPH + H+ + 6-phospho-D-glucono-1-5-lactone in the cytosol. beta-D-Glucose-6-phosphate:NADP+ 1-oxoreductase (EC 1.1.1.49), encoded by 1597_._127_._peg_._739.
- H2O + 6-phospho-D-glucono-1-5-lactone → H+ + 6-Phospho-D-gluconate in the cytosol. 6-Phospho-D-glucono-1,5-lactone lactonohydrolase (EC 3.1.1.31), encoded by 1597_._127_._peg_._836.

Subsystem: Pentose phosphate pathway